A KEGG organism pathway
Organism: Bacillus sp. BS34A (Prokaryotes > Bacteria > Bacilli > Bacillus)
Derived from the reference map by orthology, which does not show that the pathway is active here.

Reaction sequence 1
Step 1: Acetyl-CoA + Oxaloacetate <=> Citrate. Citrate + CoA <=> Acetyl-CoA + H2O + Oxaloacetate (R00351, EC 2.3.3.1, 2.3.3.5). Catalysed by citrate synthase: citA (BS34A_10640), mmgD (BS34A_26500), citZ (BS34A_31770).
Step 2: Citrate <=> Isocitrate. Citrate <=> cis-Aconitate + H2O (R01325, EC 4.2.1.3). Catalysed by aconitate hydratase: citB (BS34A_19940). Then: Isocitrate <=> cis-Aconitate + H2O (R01900, EC 4.2.1.3). Catalysed by aconitate hydratase: citB. Alternatively: Citrate <=> Isocitrate (R01324, EC 4.2.1.3). Catalysed by aconitate hydratase: citB.
Step 3: Isocitrate => 2-Oxoglutarate. Isocitrate + NADP+ <=> Oxalosuccinate + NADPH + H+ (R01899, EC 1.1.1.42). Catalysed by isocitrate dehydrogenase: icd (BS34A_31760). Then: Oxalosuccinate <=> 2-Oxoglutarate + CO2 (R00268, EC 1.1.1.42). Catalysed by isocitrate dehydrogenase: icd. Alternatively: Isocitrate + NADP+ <=> 2-Oxoglutarate + CO2 + NADPH + H+ (R00267, EC 1.1.1.42). Catalysed by isocitrate dehydrogenase: icd.
Step 4: 2-Oxoglutarate + Enzyme N6-(lipoyl)lysine => [Dihydrolipoyllysine-residue succinyltransferase] S-succinyldihydrolipoyllysine. 2-Oxoglutarate + Thiamin diphosphate <=> 3-Carboxy-1-hydroxypropyl-ThPP + CO2 (R00621, EC 1.2.4.2). Catalysed by 2-oxoglutarate dehydrogenase E1 component: sucA (BS34A_21480). Then: 3-Carboxy-1-hydroxypropyl-ThPP + Enzyme N6-(lipoyl)lysine <=> [Dihydrolipoyllysine-residue succinyltransferase] S-succinyldihydrolipoyllysine + Thiamin diphosphate (R03316, EC 1.2.4.2). Catalysed by 2-oxoglutarate dehydrogenase E1 component: sucA. Alternatively: 2-Oxoglutarate + Enzyme N6-(lipoyl)lysine <=> [Dihydrolipoyllysine-residue succinyltransferase] S-succinyldihydrolipoyllysine + CO2 (R01700, EC 1.2.4.2). Catalysed by 2-oxoglutarate dehydrogenase E1 component: sucA.
Step 5: [Dihydrolipoyllysine-residue succinyltransferase] S-succinyldihydrolipoyllysine <=> Succinyl-CoA + Enzyme N6-(dihydrolipoyl)lysine. Succinyl-CoA + Enzyme N6-(dihydrolipoyl)lysine <=> CoA + [Dihydrolipoyllysine-residue succinyltransferase] S-succinyldihydrolipoyllysine (R02570, EC 2.3.1.61). Catalysed by 2-oxoglutarate dehydrogenase E2 component (dihydrolipoamide succinyltransferase): odhB (BS34A_21470).
Step 6: Enzyme N6-(dihydrolipoyl)lysine <=> Enzyme N6-(lipoyl)lysine. Enzyme N6-(dihydrolipoyl)lysine + NAD+ <=> Enzyme N6-(lipoyl)lysine + NADH + H+ (R07618, EC 1.8.1.4). Catalysed by dihydrolipoyl dehydrogenase: lpdV (BS34A_26420), pdhD (BS34A_16210), acoL (BS34A_09060).
Step 7: Succinyl-CoA <=> Succinate. ATP + Succinate + CoA <=> ADP + Orthophosphate + Succinyl-CoA (R00405, EC 6.2.1.5). Catalysed by succinyl-CoA synthetase alpha subunit: sucD (BS34A_17780); succinyl-CoA synthetase beta subunit: sucC (BS34A_17770).
Step 8: Succinate <=> Fumarate. Quinone + Succinate <=> Hydroquinone + Fumarate (R02164, EC 1.3.5.1). Catalysed by succinate dehydrogenase flavoprotein subunit: sdhA (BS34A_31030); succinate dehydrogenase iron-sulfur subunit: sdhB (BS34A_31020); succinate dehydrogenase cytochrome b subunit: sdhC (BS34A_31040).
Step 9: Fumarate <=> (S)-Malate. (S)-Malate <=> Fumarate + H2O (R01082, EC 4.2.1.2). Catalysed by fumarate hydratase, class II: fumC (BS34A_36040).
Step 10: (S)-Malate <=> Oxaloacetate. (S)-Malate + NAD+ <=> Oxaloacetate + NADH + H+ (R00342, EC 1.1.1.37). Catalysed by malate dehydrogenase: mdh (BS34A_31750).

Reaction sequence 2
Step 1: Pyruvate + Thiamin diphosphate => 2-(alpha-Hydroxyethyl)thiamine diphosphate. Pyruvate + Thiamin diphosphate <=> 2-(alpha-Hydroxyethyl)thiamine diphosphate + CO2 (R00014, EC 1.2.4.1). Catalysed by pyruvate dehydrogenase E1 component subunit alpha: pdhA (BS34A_16180); pyruvate dehydrogenase E1 component subunit beta: pdhB (BS34A_16190).
Step 2: 2-(alpha-Hydroxyethyl)thiamine diphosphate + Enzyme N6-(lipoyl)lysine <=> [Dihydrolipoyllysine-residue acetyltransferase] S-acetyldihydrolipoyllysine + Thiamin diphosphate (R03270, EC 1.2.4.1). Catalysed by pyruvate dehydrogenase E1 component subunit alpha: pdhA; pyruvate dehydrogenase E1 component subunit beta: pdhB.
Step 3: [Dihydrolipoyllysine-residue acetyltransferase] S-acetyldihydrolipoyllysine <=> Acetyl-CoA + Enzyme N6-(dihydrolipoyl)lysine. Acetyl-CoA + Enzyme N6-(dihydrolipoyl)lysine <=> CoA + [Dihydrolipoyllysine-residue acetyltransferase] S-acetyldihydrolipoyllysine (R02569, EC 2.3.1.12). Catalysed by pyruvate dehydrogenase E2 component (dihydrolipoyllysine-residue acetyltransferase): acoC (BS34A_09050), pdhC (BS34A_16200).
* Alternative to steps 1-3: Pyruvate => Acetyl-CoA. Pyruvate + CoA + NAD+ <=> Acetyl-CoA + CO2 + NADH + H+ (R00209, EC 1.2.1.104). Catalysed by pyruvate dehydrogenase E1 component subunit alpha: pdhA; pyruvate dehydrogenase E1 component subunit beta: pdhB; dihydrolipoyl dehydrogenase: lpdV, pdhD, acoL; pyruvate dehydrogenase E2 component (dihydrolipoyllysine-residue acetyltransferase): acoC, pdhC.
Step 4: Enzyme N6-(dihydrolipoyl)lysine <=> Enzyme N6-(lipoyl)lysine. Reaction R07618 (lpdV, pdhD, acoL), as in step 6 of reaction sequence 1.

Further reactions
* Oxaloacetate => Phosphoenolpyruvate. ATP + Oxaloacetate <=> ADP + Phosphoenolpyruvate + CO2 (R00341, EC 4.1.1.49). Catalysed by phosphoenolpyruvate carboxykinase (ATP): pckA (BS34A_33230).
* Pyruvate => Oxaloacetate. ATP + Pyruvate + HCO3- <=> ADP + Orthophosphate + Oxaloacetate (R00344, EC 6.4.1.1). Catalysed by pyruvate carboxylase: pycA (BS34A_16460).

Name of this pathway: Citrate cycle (TCA cycle) - Bacillus sp. BS34A
KEGG pathway bacl00020
Class: Metabolism > Carbohydrate metabolism

Modules complete in this genome
* Citrate cycle, first carbon oxidation, oxaloacetate => 2-oxoglutarate (M00010)
* Citrate cycle, second carbon oxidation, 2-oxoglutarate => oxaloacetate (M00011)
* Gluconeogenesis, oxaloacetate => fructose-6P (M00003)
* Citrate cycle (TCA cycle, Krebs cycle) (M00009)
* Pyruvate oxidation, pyruvate => acetyl-CoA (M00307)
* Methylcitrate cycle (M00982)
